Fatty acid biosynthesis in Firmicutes bacterium CAG:475 (metagenomic species pangenome msp_0567)
Subsystem of Gut microbiome atlas model msp_0567, a genome-scale metabolic model of Firmicutes bacterium CAG:475 (metagenomic species pangenome msp_0567). It holds 21 reactions.
The model file names no subsystems; reactions are grouped by the subsystem or pathway that their identifiers have in BiGG, VMH, KEGG or MetaCyc, so a group may be only a fragment of its pathway.

1. Acetyl-CoA:carbon-dioxide ligase (ADP-forming), EC 6.4.1.2
   ATP + Acetyl-CoA + H2CO3 ⇌ ADP + Phosphate + H+ + Malonyl-CoA  (cytosol)

2. Palmitate:CoA ligase (AMP-forming), EC 6.2.1.3
   ATP + CoA + H+ + Palmitate → PPi + AMP + Palmitoyl-CoA  (cytosol)

3. (3R)-3-Hydroxybutanoyl-[acyl-carrier-protein] hydro-lyase, EC 4.2.1.58
   (R)-3-Hydroxybutanoyl-[acyl-carrier protein] ⇌ H2O + But-2-enoyl-[acyl-carrier protein]  (cytosol)

4. (3R)-3-Hydroxypalmitoyl-[acyl-carrier-protein]:NADP+ oxidoreductase, EC 1.1.1.100, 2.3.1.85, 2.3.1.86
   NADPH + H+ + 3-oxohexadecanoyl-acp → NADP + R-3-hydroxypalmitoyl-acyl-carrierprotein-  (cytosol)

5. (3R)-3-Hydroxypalmitoyl-[acyl-carrier-protein] hydro-lyase, EC 2.3.1.85, 2.3.1.86, 4.2.1.61
   R-3-hydroxypalmitoyl-acyl-carrierprotein- ⇌ H2O + (2E)-Hexadecenoyl-[acp]  (cytosol)

6. (3R)-3-Hydroxyhexanoyl-[acyl-carrier-protein]:NADP+ oxidoreductase, EC 1.1.1.100, 2.3.1.85, 2.3.1.86
   NADPH + H+ + 3-Oxohexanoyl-[acp] → NADP + D-3-Hydroxyhexanoyl-[acp]  (cytosol)

7. (3R)-3-Hydroxybutanoyl-[acyl-carrier-protein] hydro-lyase, EC 2.3.1.85, 2.3.1.86, 4.2.1.58
   D-3-Hydroxyhexanoyl-[acp] ⇌ H2O + (2E)-Hexenoyl-[acp]  (cytosol)

8. (3R)-3-Hydroxydecanoyl-[acyl-carrier-protein]:NADP+ oxidoreductase, EC 1.1.1.100, 2.3.1.85, 2.3.1.86
   NADPH + H+ + 3-oxodecanoyl-acp → NADP + (R)-3-Hydroxydecanoyl-[acyl-carrier protein]  (cytosol)

9. (3R)-3-Hydroxybutanoyl-[acyl-carrier-protein] hydro-lyase, EC 2.3.1.85, 2.3.1.86, 4.2.1.58, 4.2.1.60, 4.2.1.61
   (R)-3-Hydroxydecanoyl-[acyl-carrier protein] ⇌ H2O + (2E)-Decenoyl-[acp]  (cytosol)

10. (3R)-3-Hydroxybutanoyl-[acyl-carrier protein]:NADP+ oxidoreductase, EC 1.1.1.100, 2.3.1.85, 2.3.1.86
   NADP + (R)-3-Hydroxybutanoyl-[acyl-carrier protein] ⇌ NADPH + H+ + Acetoacetyl-ACP  (cytosol)

11. (3R)-3-Hydroxydodecanoyl-[acyl-carrier-protein]:NADP+ oxidoreductase, EC 1.1.1.100, 2.3.1.85, 2.3.1.86
   NADPH + H+ + 3-oxododecanoyl-acp → NADP + D-3-Hydroxydodecanoyl-[acp]  (cytosol)

12. (3R)-3-Hydroxybutanoyl-[acyl-carrier-protein] hydro-lyase, EC 2.3.1.85, 2.3.1.86, 4.2.1.58, 4.2.1.60, 4.2.1.61
   D-3-Hydroxydodecanoyl-[acp] ⇌ H2O + (2E)-Dodecenoyl-[acp]  (cytosol)

13. (3R)-3-Hydroxyoctanoyl-[acyl-carrier-protein]:NADP+ oxidoreductase, EC 1.1.1.100, 2.3.1.85, 2.3.1.86
   NADPH + H+ + 3-oxooctanoyl-acp → NADP + (R)-3-Hydroxyoctanoyl-[acyl-carrier protein]  (cytosol)

14. (3R)-3-Hydroxybutanoyl-[acyl-carrier-protein] hydro-lyase, EC 2.3.1.85, 2.3.1.86, 4.2.1.58, 4.2.1.59, 4.2.1.61
   (R)-3-Hydroxyoctanoyl-[acyl-carrier protein] ⇌ H2O + (2E)-Octenoyl-[acp]  (cytosol)

15. (3R)-3-Hydroxytetradecanoyl-[acyl-carrier-protein]:NADP+, EC 1.1.1.100, 2.3.1.85, 2.3.1.86
   NADPH + H+ + 3-oxotetradecanoyl-acp → NADP + HMA  (cytosol)

16. (3R)-3-Hydroxypalmitoyl-[acyl-carrier-protein] hydro-lyase, EC 2.3.1.85, 2.3.1.86, 4.2.1.61
   HMA ⇌ H2O + (2E)-Tetradecenoyl-[acp]  (cytosol)

17. Dodecanoyl-[acyl-carrier-protein] hydrolase, EC 3.1.2.21, 3.1.2.14
   H2O + Dodecanoyl-ACP → H+ + ddca + ACP  (cytosol)

18. 3oxoacyl-acp reductase (c18:0), EC 1.1.1.100
   NADPH + H+ + 3-Oxostearoyl-[acp] → NADP + 3-Hydroxystearoyl-[acp]  (cytosol)

19. 3hydroxyacyl-acp dehydratase (c18:0), EC 4.2.1.-
   H2O + (2E)-Octadecenoyl-[acp] → 3-Hydroxystearoyl-[acp]  (cytosol)

20. fatty-acyl-ACP hydrolase, EC 3.1.2.14, 3.1.2.-
   H2O + Decanoyl-ACP → H+ + Decanoate + ACP  (cytosol)

21. fatty-acyl-ACP hydrolase, EC 3.1.2.14, 3.1.2.-
   H2O + Octanoyl-ACP → H+ + octanoate + ACP  (cytosol)